Cardiolipin Biosynthesis CL(a-13:0/a-15:0/a-13:0/i-18:0)[rac] (SMP0359574)

Organism: Homo sapiens
Category: Metabolite Pathway / Metabolic

Summary
Cardiolipin (CL) is an important component of the inner mitochondrial membrane where it constitutes about 20% of the total lipid composition. It is essential for the optimal function of numerous enzymes that are involved in mitochondrial energy metabolism (Wikipedia). Cardiolipin biosynthesis occurs mainly in the mitochondria, but there also exists an alternative synthesis route for CDP-diacylglycerol that takes place in the endoplasmic reticulum. This second route may supplement this pathway. All membrane-localized enzymes are coloured dark green in the image. First, dihydroxyacetone phosphate (or glycerone phosphate) from glycolysis is used by the cytosolic enzyme glycerol-3-phosphate dehydrogenase [NAD(+)] to synthesize sn-glycerol 3-phosphate. Second, the mitochondrial outer membrane enzyme glycerol-3-phosphate acyltransferase esterifies an acyl-group to the sn-1 position of sn-glycerol 3-phosphate to form 1-acyl-sn-glycerol 3-phosphate (lysophosphatidic acid or LPA). Third, the enzyme 1-acyl-sn-glycerol-3-phosphate acyltransferase converts LPA into phosphatidic acid (PA or 1,2-diacyl-sn-glycerol 3-phosphate) by esterifying an acyl-group to the sn-2 position of the glycerol backbone. PA is then transferred to the inner mitochondrial membrane to continue cardiolipin synthesis. Fourth, magnesium-dependent phosphatidate cytidylyltransferase catalyzes the conversion of PA into CDP-diacylglycerol. Fifth, CDP-diacylglycerol--glycerol-3-phosphate 3-phosphatidyltransferase synthesizes phosphatidylglycerophosphate (PGP). Sixth, phosphatidylglycerophosphatase and protein-tyrosine phosphatase dephosphorylates PGP to form phosphatidylglycerol (PG). Last, cardiolipin synthase catalyzes the synthesis of cardiolipin by transferring a phosphatidyl group from a second CDP-diacylglycerol to PG. It requires a divalent metal cation cofactor.

Reactions among these elements
1. Dihydroxyacetone phosphate + NADH => Glycerol 3-phosphate + NAD; enzyme: Glycerol-3-phosphate dehydrogenase [NAD(+)], cytoplasmic (GPD1)
2. Anteisotridecanoyl-CoA + Glycerol 3-phosphate => Coenzyme A + LysoPA(a-13:0/0:0); enzyme: Glycerol-3-phosphate acyltransferase (GPAM)
3. LysoPA(a-13:0/0:0) + Anteisopentadecanoyl-CoA => PA(a-13:0/a-15:0) + Coenzyme A; enzyme: 1-Acyl-sn-glycerol-3-phosphate acyltransferase epsilon (AGPAT5)
4. Cytidine triphosphate + PA(a-13:0/a-15:0) => Pyrophosphate + CDP-DG(a-13:0/a-15:0); enzyme: Phosphatidate cytidylyltransferase 2 (CDS2)
5. CDP-DG(a-13:0/a-15:0) + Glycerol 3-phosphate => PGP(a-13:0/a-15:0) + Cytidine monophosphate; enzyme: CDP-diacylglycerol--glycerol-3-phosphate 3-phosphatidyltransferase, mitochondrial (PGS1)

Proteins
Glycerol-3-phosphate dehydrogenase [NAD(+)], cytoplasmic (GPD1, P21695); 1-Acyl-sn-glycerol-3-phosphate acyltransferase epsilon (AGPAT5, Q9NUQ2); Phosphatidate cytidylyltransferase 2 (CDS2, O95674); CDP-diacylglycerol--glycerol-3-phosphate 3-phosphatidyltransferase, mitochondrial (PGS1, Q32NB8); Phosphatidylglycerophosphatase and protein-tyrosine phosphatase 1 (PTPMT1, Q8WUK0); Cardiolipin synthase (CRLS1, Q9UJA2); Glycerol-3-phosphate acyltransferase

Genes in the diagram
GPAM

Metabolites
Anteisopentadecanoyl-CoA; Anteisotridecanoyl-CoA; CDP-DG(a-13:0/a-15:0); CDP-DG(a-13:0/i-18:0); Coenzyme A; Cytidine monophosphate; Cytidine triphosphate; Dihydroxyacetone phosphate; Glycerol 3-phosphate; Hydrogen Ion; LysoPA(a-13:0/0:0); NAD; NADH; PA(a-13:0/a-15:0); PG(16:0/16:0); PGP(a-13:0/a-15:0); Phosphate; Pyrophosphate; Water

References
PMID 16678169, PMID 21173190, PMID 22409430, PMID 18238778, PMID 16460752, PMID 24549054, PMID 7772607, PMID 14702039, PMID 17974005